photorespiration III in Roseicyclus elongatus
Subsystem of Roseibacterium-elongatum (paromita98/RECONSTRUCTION-OF-GENOME-SCALE-METABOLIC-MODEL), a genome-scale metabolic model of Roseicyclus elongatus. It holds 8 reactions and 6 genes.

1. Glycolate:NAD+ oxidoreductase (rxn00512_c0), EC 1.1.1.26
   NAD + Glycolate -> H+ + Glyoxalate + NADH  (cytosol)
   Genes: NZ_CP004372_1_366114_365131

2. L-Serine:glyoxylate aminotransferase (rxn00424_c0), EC 2.6.1.45
   Glyoxalate + L-Serine <-> Glycine + Hydroxypyruvate  (cytosol)
   Genes: NZ_CP004372_1_124710_125831 or NZ_CP004372_1_2180685_2181869

3. 5,10-Methylenetetrahydrofolate:glycine hydroxymethyltransferase (rxn00692_c0), EC 2.1.2.1
   H2O + Glycine + 5-10-Methylenetetrahydrofolate <-> L-Serine + Tetrahydrofolate  (cytosol)
   Genes: NZ_CP004372_1_3521894_3523150

4. 5,10-methylenetetrahydromethanopterin:glycine hydroxymethyltransferase (rxn15964_c0), EC 2.1.2.1
   L-Serine + H4MPT -> H2O + Glycine + 5,10-Methylenetetrahydromethanopterin  (cytosol)
   Genes: NZ_CP004372_1_3521894_3523150 Closed in the default model.

5. D-Glycerate:NAD+ 2-oxidoreductase (rxn01011_c0), EC 1.1.1.26
   NAD + Glycerate <-> H+ + NADH + Hydroxypyruvate  (cytosol)

6. ATP:(R)-glycerate 2-phosphotransferase (rxn08647_c0), EC 2.7.1.165
   ATP + Glycerate -> H+ + ADP + 2-Phospho-D-glycerate  (cytosol)

7. Glycolate oxidase (rxn08655_c0), EC 1.1.99.14
   Glycolate + Ubiquinone-8 -> Glyoxalate + Ubiquinol-8  (cytosol)
   Genes: NZ_CP004372_1_1581644_1583032 and NZ_CP004372_1_1584271_1585533

8. Glycolate:(FAD) 2-oxidoreductase (rxn11933_c0), EC 1.1.99.14
   H+ + FAD + Glycolate -> Glyoxalate + FADH2  (cytosol)
   Genes: NZ_CP004372_1_1581644_1583032 and NZ_CP004372_1_1584271_1585533

Genes: NZ_CP004372_1_124710_125831, NZ_CP004372_1_2180685_2181869, NZ_CP004372_1_366114_365131, NZ_CP004372_1_3521894_3523150, NZ_CP004372_1_1581644_1583032, NZ_CP004372_1_1584271_1585533